Lysine biosynthesis in Bacillus subtilis (strain 168)
Subsystem of Path2Models BMID000000141836, a genome-scale metabolic model of Bacillus subtilis (strain 168). It holds 17 reactions and 17 genes.
The model assigns no subsystems; reactions are grouped by the KEGG pathway of their KEGG reaction, so a group may be only a fragment of its pathway. Arrows are two-way because the pipeline did not curate directions.

1. ATP:L-aspartate 4-phosphotransferase, EC 2.7.2.4
   ATP + L-aspartate(1-) <=> 4-phosphonato-L-aspartic acid(2-) + ADP  (intracellular)
   Genes: thrD or dapG or lysCA
   KEGG R00480

2. L-Aspartate-4-semialdehyde:NADP+ oxidoreductase (phosphorylating), EC 1.2.1.11
   H(+) + 4-phosphonato-L-aspartic acid(2-) + NADPH <=> L-aspartate 4-semialdehyde + NADP(+) + phosphate  (intracellular)
   Genes: asd
   KEGG R02291

3. L-Homoserine:NAD+ oxidoreductase, EC 1.1.1.3
   H(+) + NADH(2-) + L-aspartate 4-semialdehyde <=> L-homoserine zwitterion + NAD(+)  (intracellular)
   Genes: hom
   KEGG R01773

4. L-homoserine:NADP+ oxidoreductase, EC 1.1.1.3
   H(+) + L-aspartate 4-semialdehyde + NADPH <=> L-homoserine zwitterion + NADP(+)  (intracellular)
   Genes: hom
   KEGG R01775

5. 2,3,4,5-Tetrahydrodipicolinate:NADP+ oxidoreductase, EC 1.3.1.26
   H(+) + NADPH + (S)-2,3-dihydrodipicolinate <=> (S)-2,3,4,5-tetrahydrodipicolinate(2-) + NADP(+)  (intracellular)
   Genes: dapB
   KEGG R04199

6. LysW-gamma-L-alpha-aminoadipate 6-semialdehyde:NADP+ 6-oxidoreductase (phosphorylating), EC 1.2.1.-
   H(+) + LysW-gamma-L-alpha-aminoadipyl 6-phosphate + NADPH <=> 2 H(+) + LysW-gamma-L-alpha-aminoadipate 6-semialdehyde + NADP(+) + phosphate  (intracellular)
   Genes: qoxD
   KEGG R09777

7. 2,3,4,5-Tetrahydrodipicolinate:NAD+ oxidoreductase, EC 1.3.1.26
   H(+) + NADH(2-) + (S)-2,3-dihydrodipicolinate <=> (S)-2,3,4,5-tetrahydrodipicolinate(2-) + NAD(+)  (intracellular)
   Genes: dapB
   KEGG R04198

8. Acetyl-CoA:L-2,3,4,5-tetrahydrodipicolinate N2-acetyltransferase, EC 2.3.1.89
   H2O + acetyl-CoA(4-) + (S)-2,3,4,5-tetrahydrodipicolinate(2-) <=> CoA + (S)-2-acetamido-6-oxopimelate(2-)  (intracellular)
   Genes: dapH
   KEGG R04364

9. R04467, EC 2.6.1.-
   (S)-2-acetamido-6-oxopimelate(2-) + L-glutamate <=> N-acetyl-LL-2,6-diaminopimelate(1-) + 2-oxoglutarate  (intracellular)
   Genes: dapX
   KEGG R04467

10. N6-Acetyl-LL-2,6-diaminoheptanedioate amidohydrolase, EC 3.5.1.47
   acetate + (2S,6S)-2,6-diaminopimelic acid dizwitterion <=> N-acetyl-LL-2,6-diaminopimelate(1-) + H2O  (intracellular)
   Genes: dapI
   KEGG R02733

11. L-aspartate-4-semialdehyde hydro-lyase [adding pyruvate and cyclizing; (2S,4S)-4-hydroxy-2,3,4,5-tetrahydrodipicolinate-forming], EC 4.3.3.-, 4.3.3.7
   pyruvate + L-aspartate 4-semialdehyde <=> H(+) + H2O + (4S)-4-hydroxy-2,3,4,5-tetrahydro-(2S)-dipicolinate  (intracellular)
   Genes: dapA
   KEGG R10147

12. UDP-N-acetylmuramoyl-L-alanyl-D-glutamyl-meso-2,6-diaminoheptanedioate:D-alanyl-D-alanine ligase(ADP-forming), EC 6.3.2.10, 6.3.2.15
   H(+) + UDP-N-acetylmuramoyl-L-alanyl-D-glutamyl-6-carboxy-L-lysyl-D-alanyl-D-alanine + ADP + phosphate <=> UDP-N-acetylmuramoyl-L-alanyl-D-gamma-glutamyl-meso-2,6-diaminoheptanedioate(4-) + ATP + D-alanyl-D-alanine  (intracellular)
   Genes: murF
   KEGG R04617

13. UDP-N-acetylmuramoyl-L-alanyl-D-glutamate:(L)-meso-2,6-diaminoheptanedioate gamma-ligase (ADP-forming), EC 6.3.2.13
   H(+) + UDP-N-acetylmuramoyl-L-alanyl-D-gamma-glutamyl-meso-2,6-diaminoheptanedioate(4-) + ADP + phosphate <=> ATP + meso-2,6-diaminopimelic acid dizwitterion + UDP-N-acetylmuramoyl-L-alanyl-D-glutamate(4-)  (intracellular)
   Genes: murE
   KEGG R02788

14. LL-2,6-Diaminoheptanedioate 2-epimerase, EC 5.1.1.7
   (2S,6S)-2,6-diaminopimelic acid dizwitterion <=> meso-2,6-diaminopimelic acid dizwitterion  (intracellular)
   Genes: dapF
   KEGG R02735

15. meso-2,6-diaminoheptanedioate carboxy-lyase (L-lysine-forming), EC 4.1.1.20
   H(+) + meso-2,6-diaminopimelic acid dizwitterion <=> CO(2) + L-lysinium(1+)  (intracellular)
   Genes: lysA
   KEGG R00451

16. N-Succinyl-LL-2,6-diaminoheptanedioate amidohydrolase, EC 3.5.1.18
   succinate(2-) + (2S,6S)-2,6-diaminopimelic acid dizwitterion <=> N-(3-carboxylatopropionyl)-LL-2,6-diaminopimelate(2-) + H2O  (intracellular)
   Genes: ytjP
   KEGG R02734

17. 2-Hydroxybutane-1,2,4-tricarboxylate hydro-lyase, EC 4.2.1.114, 4.2.1.36, 4.2.1.79
   H2O + but-1-ene-1,2,4-tricarboxylate <=> (2R)-homocitrate  (intracellular)
   Genes: citB
   KEGG R03444